Pentose and glucuronate interconversions in Lactobacillus acidophilus ATCC 4796
Subsystem of Lactobacillus acidophilus ATCC 4796 (Tjmoutinho/Lactobacillus), a genome-scale metabolic model of Lactobacillus acidophilus ATCC 4796. It holds 7 reactions and 9 genes.
The model file names no subsystems; reactions are grouped by the subsystem or pathway that their identifiers have in BiGG, VMH, KEGG or MetaCyc, so a group may be only a fragment of its pathway.

reaction | equation | compartment | EC | gene rule | PMID
D-xylose aldose-ketose-isomerase | Xylose <-> D-Lyxulose | cytosol | 5.3.1.5 | 525306_._3_._peg_._428 | -
UTP:alpha-D-glucose-1-phosphate uridylyltransferase | UTP + Glucose-1-phosphate <-> PPi + UDP-glucose | cytosol | 2.7.7.9 | 525306_._3_._peg_._1823 or 525306_._3_._peg_._305 | -
rxn05122 | H2O + Digalacturonate <-> 2 D-Galacturonate | cytosol | 3.2.1.67 | 525306_._3_._peg_._1351 or 525306_._3_._peg_._1352 | -
L-ribulose-5-phosphate 3-epimerase | L-ribulose-5-phosphate <-> L-Xylulose 5-phosphate | cytosol | 5.-.-.-, 5.1.3.1, 5.1.3.22 | 525306_._3_._peg_._1149 | -
L-Arabitol:NADP+ 1-oxidoreductase | NADP + L-Lyxitol <-> NADPH + H+ + L-Arabinose | cytosol | 1.1.1.21 | 525306_._3_._peg_._730 | -
L-Arabinose aldose-ketose-isomerase | L-Arabinose <-> L-Ribulose | cytosol | 5.3.1.4 | 525306_._3_._peg_._419 | -
L-xylulose 1-phosphate glycolaldehyde-lyase (glycerone-phosphate-forming) | L-Xylulose 1-phosphate <-> Glycerone-phosphate + Glycolaldehyde | cytosol | 4.1.2.19 | 525306_._3_._peg_._283 | -

Genes: 525306_._3_._peg_._419, 525306_._3_._peg_._428, 525306_._3_._peg_._1823, 525306_._3_._peg_._305, 525306_._3_._peg_._1351, 525306_._3_._peg_._1352, 525306_._3_._peg_._1149, 525306_._3_._peg_._730, 525306_._3_._peg_._283